Path2Models BMID000000140661: Cysteine and methionine metabolism
Organism: Acinetobacter baumannii (strain SDF)
38 reactions and 40 genes.
The model assigns no subsystems; reactions are grouped by the KEGG pathway of their KEGG reaction, so a group may be only a fragment of its pathway. Arrows are two-way because the pipeline did not curate directions.

1. ATP:L-aspartate 4-phosphotransferase (MNXR861_i), EC 2.7.2.4
   ATP + L-aspartate(1-) ⇌ 4-phosphonato-L-aspartic acid(2-) + ADP  (intracellular)
   Genes: ABSDF1432 or MetaCyc_GCL9_3280_MONOMER

2. L-Aspartate-4-semialdehyde:NADP+ oxidoreductase (phosphorylating) (MNXR832_i), EC 1.2.1.11
   H(+) + 4-phosphonato-L-aspartic acid(2-) + NADPH ⇌ L-aspartate 4-semialdehyde + NADP(+) + phosphate  (intracellular)
   Genes: ABSDF3085 or MetaCyc_GCL9_2896_MONOMER

3. L-Homoserine:NAD+ oxidoreductase (MNXR3044_i), EC 1.1.1.3
   H(+) + NADH(2-) + L-aspartate 4-semialdehyde ⇌ L-homoserine zwitterion + NAD(+)  (intracellular)
   Genes: ABSDF1940 or ABSDF3294

4. L-homoserine:NADP+ oxidoreductase (MNXR3045_i), EC 1.1.1.3
   H(+) + L-aspartate 4-semialdehyde + NADPH ⇌ L-homoserine zwitterion + NADP(+)  (intracellular)
   Genes: ABSDF1940 or ABSDF3294 or MetaCyc_GCL9_1905_MONOMER or MetaCyc_GCL9_3188_MONOMER

5. Acetyl-CoA:L-homoserine O-acetyltransferase (MNXR3046_i), EC 2.3.1.31
   CoA + O-acetyl-L-homoserine zwitterion ⇌ acetyl-CoA(4-) + L-homoserine zwitterion  (intracellular)
   Genes: ABSDF3033 or MetaCyc_GCL9_3301_MONOMER

6. acetyl-CoA:L-serine O-acetyltransferase (MNXR4808_i), EC 2.3.1.30
   CoA + O-acetyl-L-serine zwitterion ⇌ acetyl-CoA(4-) + L-serine  (intracellular)
   Genes: ABSDF1557 or MetaCyc_GCL9_2983_MONOMER

7. (R)-2-hydroxyacid:NAD+ oxidoreductase (MNXR4857_i), EC 1.1.1.-, 1.1.1.272, 1.1.1.337
   H(+) + NADH(2-) + 3-sulfonatopyruvate(2-) ⇌ (R)-3-sulfolactate + NAD(+)  (intracellular)

8. Methylthioadenosine methylthioribohydrolase (MNXR55735_i), EC 3.2.2.16, 3.2.2.9
   adenine + 5-S-methyl-5-thio-alpha-D-ribofuranose ⇌ 5'-S-methyl-5'-thioadenosine + H2O  (intracellular)
   Genes: ABSDF0030 or ABSDF2683 or MetaCyc_GCL9_875_MONOMER or MetaCyc_GCL9_2334_MONOMER

9. L-cystathionine L-homocysteine-lyase (deaminating; pyruvate-forming) (MNXR1361_i), EC 4.4.1.8
   H2O + L-cystathionine dizwitterion ⇌ homocysteine zwitterion + NH4(+) + pyruvate  (intracellular)
   Genes: ABSDF0419 or MetaCyc_GCL9_1059_MONOMER

10. O4-succinyl-L-homoserine:hydrogen sulfide S-(3-amino-3-carboxypropyl)transferase (MNXR32404_i), EC 2.5.1.-, 2.5.1.48, 4.2.99.9
   O-succinyl-L-homoserinate(1-) + hydrogen sulfide ⇌ homocysteine zwitterion + succinate(2-)  (intracellular)
   Genes: ABSDF1912 or MetaCyc_GCL9_3302_MONOMER

11. 5-Methyltetrahydropteroyltri-L-glutamate:L-homocysteine S-methyltransferase (MNXR7613_i), EC 2.1.1.14
   homocysteine zwitterion + 5-methyltetrahydropteroyltri-L-glutamate(4-) ⇌ tetrahydropteroyltri-L-glutamate(4-) + L-methionine zwitterion  (intracellular)
   Genes: ABSDF2728 or MetaCyc_GCL9_3291_MONOMER

12. R07396 (MNXR32571_i), EC 2.6.1.2, 2.6.1.42, 2.6.1.5, 2.6.1.57, 2.6.1.6, 2.6.1.73
   4-methylthio-2-oxobutanoate + L-glutamate ⇌ 2-oxoglutarate + L-methionine zwitterion  (intracellular)
   Genes: ABSDF0089

13. L-cysteate:2-oxoglutarate aminotransferase (MNXR31786_i), EC 2.6.1.1
   2-oxoglutarate + L-cysteate(1-) ⇌ 3-sulfonatopyruvate(2-) + L-glutamate  (intracellular)
   Genes: ABSDF0966 or MetaCyc_GCL9_2897_MONOMER

14. 3-sulfino-L-alanine:2-oxoglutarate aminotransferase (MNXR54915_i), EC 2.6.1.-, 2.6.1.1
   2-oxoglutarate + 3-sulfino-L-alanine ⇌ 3-sulfinyl-pyruvate + L-glutamate  (intracellular)
   Genes: ABSDF0966 or MetaCyc_GCL9_2897_MONOMER

15. L-Cysteine:2-oxoglutarate aminotransferase (MNXR30967_i), EC 2.6.1.1, 2.6.1.3
   2-oxoglutarate + L-cysteine zwitterion ⇌ 3-mercaptopyruvate + L-glutamate  (intracellular)
   Genes: ABSDF0966

16. 3-Mercaptopyruvate:cyanide sulfurtransferase (MNXR5885_i), EC 2.8.1.2
   pyruvate + trioxidosulfanidosulfate(1-) ⇌ 3-mercaptopyruvate + HSO(3)(-)  (intracellular)
   Genes: ABSDF3527

17. L-cysteine:2-oxoglutarate aminotransferase (MNXR1357_i), EC 2.6.1.1
   2-oxoglutarate + L-cysteine zwitterion ⇌ 3-mercaptopyruvate + glutamate(1-)  (intracellular)
   Genes: ABSDF0966

18. L-cysteate bisulfite-lyase (deaminating) (MNXR8738_i), EC 4.4.1.25
   H2O + L-cysteate(1-) ⇌ NH4(+) + pyruvate + HSO(3)(-)  (intracellular)

19. L-Cystine L-Cysteine-lyase (deaminating) (MNXR1351_i), EC 4.4.1.1, 4.4.1.8
   H2O + L-cystine zwitterion ⇌ NH4(+) + pyruvate + 3-disulfanyl-L-alanine zwitterion  (intracellular)
   Genes: ABSDF0419

20. D-cysteine sulfide-lyase (deaminating; pyruvate-forming) (MNXR33930_i), EC 4.4.1.15
   H2O + D-cysteine zwitterion ⇌ H(+) + NH4(+) + pyruvate + hydrogen sulfide  (intracellular)
   Genes: ABSDF2692 or MetaCyc_GCL9_2342_MONOMER

21. O3-acetyl-L-serine:hydrogen-sulfide 2-amino-2-carboxyethyltransferase (MNXR30965_i), EC 2.5.1.47, 2.5.1.49, 2.5.1.65, 4.2.99.8
   acetate + L-cysteine zwitterion ⇌ O-acetyl-L-serine zwitterion + hydrogen sulfide  (intracellular)
   Genes: ABSDF0201 or ABSDF2944 or MetaCyc_GCL9_2986_MONOMER or MetaCyc_GCL9_2987_MONOMER

22. O3-Acetyl-L-serine acetate-lyase (adding hydrogen sulfide) (MNXR1354_i), EC 2.5.1.47, 2.5.1.48
   H(+) + S-sulfo-L-cysteine + acetate ⇌ trioxidosulfanidosulfate(1-) + O-acetyl-L-serine zwitterion  (intracellular)
   Genes: ABSDF2944 or MetaCyc_GCL9_2986_MONOMER or MetaCyc_GCL9_2987_MONOMER

23. L-Cysteine hydrogen-sulfide-lyase (deaminating; pyruvate-forming) (MNXR32753_i), EC 4.1.99.1, 4.4.1.1, 4.4.1.8
   H2O + L-cysteine zwitterion ⇌ H(+) + NH4(+) + pyruvate + hydrogen sulfide  (intracellular)
   Genes: ABSDF0419

24. O-acetyl-L-homoserine:hydrogen sulfide S-(3-amino-3-carboxypropyl)transferase (MNXR30666_i), EC 2.5.1.49, 4.2.99.10, 4.2.99.8
   O-acetyl-L-homoserine zwitterion + hydrogen sulfide ⇌ homocysteine zwitterion + acetate  (intracellular)

25. S-Adenosyl-L-homocysteine hydrolase (MNXR578_i), EC 3.3.1.1
   S-adenosyl-L-homocysteine + H2O ⇌ homocysteine zwitterion + adenosine  (intracellular)
   Genes: ABSDF1187 or MetaCyc_GCL9_3630_MONOMER

26. S-Adenosyl-L-methionine:L-homocysteine S-methyltransferase (MNXR2929_i), EC 2.1.1.-, 2.1.1.10
   H(+) + S-adenosyl-L-homocysteine + L-methionine zwitterion ⇌ homocysteine zwitterion + S-adenosyl-L-methionine  (intracellular)
   Genes: ABSDF2728

27. ATP:L-methionine S-adenosyltransferase (MNXR3487_i), EC 2.5.1.6
   H2O + ATP + L-methionine zwitterion ⇌ diphosphate(3-) + S-adenosyl-L-methionine + phosphate  (intracellular)
   Genes: ABSDF2121 or MetaCyc_GCL9_3295_MONOMER

28. S-Adenosyl-L-methionine:DNA (cytosine-5-)-methyltransferase (MNXR59724_i), EC 2.1.1.37
   H(+) + a DNA 5-methylcytosine + S-adenosyl-L-homocysteine ⇌ DNA-Cytosines + S-adenosyl-L-methionine  (intracellular)
   Genes: ABSDF1325 or p2ABSDF0016 or MetaCyc_GCL9_1536_MONOMER or MetaCyc_GCL9_3899_MONOMER

29. 5-Methyltetrahydrofolate:L-homocysteine S-methyltransferase (MNXR3495_i), EC 2.1.1.13, 2.1.1.14
   L-methionine zwitterion + (6S)-5,6,7,8-tetrahydrofolate ⇌ homocysteine zwitterion + 5-methyltetrahydrofolate(2-)  (intracellular)
   Genes: ABSDF2728

30. Trimethylaminoacetate:L-homosysteine S-methyltransferase (MNXR949_i), EC 2.1.1.5
   homocysteine zwitterion + betaine ⇌ N,N-dimethylglycine zwitterion + L-methionine zwitterion  (intracellular)
   Genes: ABSDF2728

31. L-Methionine:oxygen oxidoreductase (deaminating) (MNXR10201_i), EC 1.4.3.2
   H2O + dioxygen + L-methionine zwitterion ⇌ NH4(+) + hydrogen peroxide + 4-methylthio-2-oxobutanoate  (intracellular)
   Genes: ABSDF0089

32. 1,2-dihydroxy-5-(methylthio)pent-1-en-3-one:oxygen oxidoreductase (formate-forming) (MNXR57228_i), EC 1.13.11.54
   H(+) + 4-methylthio-2-oxobutanoate + formate ⇌ dioxygen + 1,2-dihydroxy-3-keto-5-methylthiopentene  (intracellular)

33. 2-hydroxy-5-(methylthio)-3-oxopent-1-enyl phosphate phosphohydrolase (MNXR57244_i), EC 3.1.3.77, 3.1.3.87
   H2O + 5-(methylsulfanyl)-2,3-dioxopentyl phosphate(2-) ⇌ H(+) + 1,2-dihydroxy-3-keto-5-methylthiopentene + phosphate  (intracellular)

34. S-(5-deoxy-D-ribos-5-yl)-L-homocysteine homocysteine-lyase [(4S)-4,5-dihydroxypentan-2,3-dione-forming] (MNXR4623_i), EC 4.4.1.21
   homocysteine zwitterion + (S)-4,5-dihydroxypentane-2,3-dione ⇌ S-(5-deoxy-D-ribos-5-yl)-L-homocysteine zwitterion  (intracellular)

35. S-Adenosyl-L-homocysteine homocysteinylribohydrolase (MNXR579_i), EC 3.2.2.9
   adenine + S-(5-deoxy-D-ribos-5-yl)-L-homocysteine zwitterion ⇌ S-adenosyl-L-homocysteine + H2O  (intracellular)
   Genes: ABSDF0030 or ABSDF2683

36. O-Succinyl-L-homoserine succinate-lyase (adding cysteine) (MNXR4843_i), EC 2.5.1.48, 4.2.99.9
   H(+) + succinate(2-) + L-cystathionine dizwitterion ⇌ L-cysteine zwitterion + O-succinyl-L-homoserinate(1-)  (intracellular)

37. 5-Methylthio-5-deoxy-D-ribose-1-phosphate ketol-isomerase (MNXR3650_i), EC 5.3.1.23
   S-methyl-5-thio-alpha-D-ribose 1-phosphate(2-) ⇌ S-methyl-5-thio-D-ribulose 1-phosphate(2-)  (intracellular)

38. S-methyl-5-thio-D-ribulose-1-phosphate hydro-lyase (MNXR3469_i), EC 4.2.1.109
   H2O + 5-(methylsulfanyl)-2,3-dioxopentyl phosphate(2-) ⇌ S-methyl-5-thio-D-ribulose 1-phosphate(2-)  (intracellular)

Genes: ABSDF1432, MetaCyc_GCL9_3280_MONOMER, ABSDF3085, MetaCyc_GCL9_2896_MONOMER, ABSDF1940, ABSDF3294, MetaCyc_GCL9_1905_MONOMER, MetaCyc_GCL9_3188_MONOMER, ABSDF1912, MetaCyc_GCL9_3302_MONOMER, ABSDF0089, ABSDF0030, ABSDF2683, MetaCyc_GCL9_875_MONOMER, MetaCyc_GCL9_2334_MONOMER, ABSDF0419, MetaCyc_GCL9_1059_MONOMER, ABSDF2728, MetaCyc_GCL9_3291_MONOMER, ABSDF2121, MetaCyc_GCL9_3295_MONOMER, ABSDF1187, MetaCyc_GCL9_3630_MONOMER, ABSDF1325, p2ABSDF0016, MetaCyc_GCL9_1536_MONOMER, MetaCyc_GCL9_3899_MONOMER, ABSDF0201, ABSDF2944, MetaCyc_GCL9_2986_MONOMER, MetaCyc_GCL9_2987_MONOMER, ABSDF1557, MetaCyc_GCL9_2983_MONOMER, ABSDF0966, MetaCyc_GCL9_2897_MONOMER, ABSDF2692, MetaCyc_GCL9_2342_MONOMER, ABSDF3527, ABSDF3033, MetaCyc_GCL9_3301_MONOMER